One subsystem of 262728.6 (emmamglass/PATHGENN), a genome-scale metabolic model of Haemophilus influenzae R2866: 10 reactions and 13 genes.
The model file names no subsystems; reactions are grouped by the subsystem or pathway that their identifiers have in BiGG, VMH, KEGG or MetaCyc, so a group may be only a fragment of its pathway.
Identifiers like hiz:R2866_0500 are KEGG genes, often of other species, which seem to stand in for this genome's matching genes.

reaction | equation | compartment | EC | gene rule | PMID
N-Succinyl-LL-2,6-diaminoheptanedioate amidohydrolase | N-Succinyl-L-2,6-diaminopimelate + H2O ⇌ LL-2,6-Diaminopimelate + Succinate | cytosol | 3.5.1.18 | hiz:R2866_0500 | -
DAPE | LL-2,6-Diaminopimelate ⇌ meso-2,6-Diaminopimelate | cytosol | 5.1.1.7 | hin:HI0750 | -
DAP-decarboxylase | meso-2,6-Diaminopimelate + H+ → L-Lysine + CO2 | cytosol | 4.1.1.20 | hie:R2846_1598 | -
Udp-N-Acetylmuramoyl-L-Alanyl-D-Glutamate:(L)-Meso-2,6-Diaminoheptanedioate Gamma-Ligase (Adp-Forming) | ATP + meso-2,6-Diaminopimelate + UDP-N-acetylmuramoyl-L-alanyl-D-glutamate → UDP-N-acetylmuramoyl-L-alanyl-D-gamma-glutamyl-meso-2-6-diaminopimelate + ADP + Phosphate + H+ | cytosol | 6.3.2.13 | smur:BWP33_05770 or hiz:R2866_1268 | -
UDP-N-acetylmuramoyl-L-alanyl-D-glutamyl-meso-2,6-diaminopimeloyl-D-alanyl-D-alanine synthetase | Ala-Ala + UDP-N-acetylmuramoyl-L-alanyl-D-gamma-glutamyl-meso-2-6-diaminopimelate + ATP ⇌ ADP + Phosphate + H+ + UDP-N-acetylmuramoyl-L-alanyl-D-glutamyl-6-carboxy-L-lysyl-D-alanyl- D-alanine | cytosol | 6.3.2.10, 6.3.2.15 | halk:CUU95_12670 or hiz:R2866_1267 or thu:AC731_011185 or hmo:HM1_1592 | -
N6-Acetyl-LL-2,6-diaminoheptanedioate amidohydrolase | N-acetyl-LL-2,6-diaminopimelate + H2O ⇌ LL-2,6-Diaminopimelate + Acetate | cytosol | 3.5.1.47 | ble:BleG1_2410 | -
Succinyl-Coa:2,3,4,5-Tetrahydropyridine-2,6-Dicarboxylate N-Succinyltransferase | tetrahydrodipicolinate + H2O + Succinyl-CoA ⇌ N-Succinyl-L-2-amino-6-oxopimelate + CoA | cytosol | 2.3.1.117 | sper:EW093_11820 or hia:H733_1223 | -
N-Succinyl-L-2,6-Diaminoheptanedioate:2-Oxoglutarate Amino-Transferase | 2-Oxoglutarate + N-Succinyl-L-2,6-diaminopimelate ⇌ L-Glutamate + N-Succinyl-L-2-amino-6-oxopimelate | cytosol | 2.6.1.17 | - | -
(S)-2,3,4,5-tetrahydropyridine-2,6-dicarboxylate:NAD(P)+ oxidoreductase | NAD + tetrahydrodipicolinate ⇌ Dihydrodipicolinate + NADH + H+ | cytosol | 1.3.1.26 | hiz:R2866_0890 | -
(S)-2,3,4,5-tetrahydropyridine-2,6-dicarboxylate:NAD(P)+ oxidoreductase | NADP + tetrahydrodipicolinate ⇌ NADPH + H+ + Dihydrodipicolinate | cytosol | 1.3.1.26 | hiz:R2866_0890 | -

Subsystem: Lysine biosynthesis